Organism: Saccharomyces cerevisiae
Category: Metabolite Pathway / Metabolic

Reactions
1. Hydrogen Ion + Glycerone phosphate + NADPH => NADP + Glycerol 3-phosphate
2. (2E)-Hexadecenoyl-CoA + Glycerol 3-phosphate => Coenzyme A + 1-palmitoylglycerol 3-phosphate; catalysed by Glycerol-3-phosphate O-acyltransferase (GPT2, SCT1)
3. Palmityl-CoA + 1-palmitoylglycerol 3-phosphate => Coenzyme A + PA(16:0/16:0); catalysed by oleoyl-CoA: lysophosphatidate acyltransferase (LOA1, ALE1, TGL4, SLC1, TGL5)
4. Transport: PA(16:0/16:0) [Mitochondrial Outer Membrane] => PA(16:0/16:0) [Inner Membrane]; transporter: Ups1/Mdm35p heterodimer (UPS1, MDM35)
5. Transport: PA(16:0/16:0) [Endoplasmic Reticulum] => PA(16:0/16:0) [Mitochondrial Outer Membrane]; transporter: ERMES COMPLEX (MMM1, MDM12, MDM10, MDM34)
6. Cytidine triphosphate + Hydrogen Ion + PA(16:0/16:0) => Pyrophosphate + CDP-DG(16:0/16:0); catalysed by Phosphatidate cytidylyltransferase (CDS1, TAM41); EC 2.7.7.41
7. Glycerol 3-phosphate + CDP-DG(16:0/16:0) => Cytidine monophosphate + PGP(16:0/16:0) + Hydrogen Ion; catalysed by CDP-diacylglycerol--glycerol-3-phosphate 3-phosphatidyltransferase (PGS1); EC 2.7.8.5
8. Water + PGP(16:0/16:0) => PG(16:0/16:0) + Phosphate; catalysed by Phosphatidylglycerophosphatase GEP4, mitochondrial (GEP4); EC 3.1.3.27
9. PG(16:0/16:0) + CDP-DG(18:1(11Z)/22:0) => Cytidine monophosphate + Hydrogen Ion + CL(16:0/16:0/18:1(11Z)/22:0); catalysed by Cardiolipin synthase (CMP-forming) (CRD1); EC 2.7.8.41
10. CL(16:0/16:0/18:1(11Z)/22:0) => CL(16:0/16:0/18:1(11Z)/22:0) (the change is not specified)
11. CL(16:0/16:0/18:1(11Z)/22:0) => 1-MLCL(0:0/16:0/16:0/16:0); catalysed by lipase Cldp1 (CENPK1137D_3078)
12. 1-MLCL(0:0/16:0/16:0/16:0) => 2-MLCL(16:0/16:0/16:0/0:0)
13. 2-MLCL(16:0/16:0/16:0/0:0) => 2-MLCL(16:0/16:0/16:0/0:0) (the change is not specified)
14. 2-MLCL(16:0/16:0/16:0/0:0) => CL(16:0/16:0/18:1(11Z)/22:0); catalysed by transacylase Taz1p (CENPK1137D_1833)

Proteins
Glycerol-3-phosphate O-acyltransferase 2 (GPT2, P36148); Glycerol-3-phosphate O-acyltransferase 1 (SCT1, P32784); acyl-CoA:lyso-phospholipid acyltransferase (ALE1, Q08548); Probable 1-acyl-sn-glycerol-3-phosphate acyltransferase (SLC1, P33333); Lipase 4 (TGL4, P36165); Lysophosphatidic acid:oleoyl-CoA acyltransferase 1 (LOA1, Q06508); Lipase 5 (TGL5, Q12043); CDP-diacylglycerol--glycerol-3-phosphate 3-phosphatidyltransferase (PGS1, P25578); Phosphatidate cytidylyltransferase, mitochondrial (TAM41, P53230); Phosphatidylglycerophosphatase GEP4, mitochondrial (GEP4, P38812); Protein UPS1, mitochondrial (UPS1, Q05776); Mitochondrial distribution and morphology protein 34 (MDM34, P53083); Phosphatidate cytidylyltransferase (CDS1, P38221); Mitochondrial distribution and morphology protein 35 (MDM35, O60200); Maintenance of mitochondrial morphology protein 1 (MMM1, P41800); Mitochondrial distribution and morphology protein 10 (MDM10, P18409); Mitochondrial distribution and morphology protein 12 (MDM12, Q92328); Cardiolipin synthase (CMP-forming) (CRD1, Q07560); lipase Cldp1 (CENPK1137D_3078, N1P9W4); transacylase Taz1p (CENPK1137D_1833, N1NWI7)

Metabolites
(2E)-Hexadecenoyl-CoA; 1-MLCL(0:0/16:0/16:0/16:0); 1-palmitoylglycerol 3-phosphate; 2-MLCL(16:0/16:0/16:0/0:0); CDP-DG(16:0/16:0); CDP-DG(18:1(11Z)/22:0); CL(16:0/16:0/18:1(11Z)/22:0); Coenzyme A; Cytidine monophosphate; Cytidine triphosphate; Glycerol 3-phosphate; Glycerone phosphate; Hydrogen Ion; NADP; NADPH; PA(16:0/16:0); PG(16:0/16:0); PGP(16:0/16:0); Palmityl-CoA; Phosphate; Pyrophosphate; Water

Description
The biosynthesis of cardiolipin (CL) begins in the endoplasmic reticulum. Glycerone phosphate interacts with an NADPH resulting in the release of NADP and glycerol 3-phosphate. Glycerol 3-phosphate reacts with glycerol-3-phosphate O-acyltransferase resulting in the release of 1-acyl-sn-glycerol 3-phosphate (lysophosphatidic acid or LysoPA). The resulting compound reacts with an acyl-CoA via lysophosphatidate acyltransferase, resulting in the release of a phosphatidic acid (PA or 1,2-diacyl-sn-glycerol 3-phosphate). Phosphatidic acid is transported to the mitochondrial outer membrane. Once in, it gets transported into the mitochondrial inner membrane. The phosphatidic acid reacts with cytidine triphosphate through a phosphatidate cytidyltransferase resulting in the release of a CDP-diacylglycerol (CDP-DG). The resulting compound reacts with a glycerol 3-phosphate through a CDP-diacylglycerol-glycerol-3-phosphate 3-phosphatidyltransferase resulting in the release of cytidine monophosphate and phosphatidylglycerophosphate (PGP). PGP reacts with phosphatidylglycerophosphatase GEP4 resulting in the release of phosphatidylglycerol (PG). PG reacts with a CDP-DG through a cardiolipin synthase resulting in the release of CL and cytidine monophosphate. Cardiolipin remodelling begins with the removal of an acyl chain to form 1-monolysocardiolipin (1-MLCL) via the lipase Cld1p. This is followed by the enzyme Taz1p transferring an acyl chain from a phospholipid (e.g. phosphatidylcholine) to reform cardiolipin.

References
PMID 8196651, PMID 7961476, PMID 15210723, PMID 7476212, PMID 8789261, PMID 9169874, PMID 11544256, PMID 8196765, PMID 24374639, PMID 7608137, PMID 1332308, PMID 8972579, PMID 8203164

Pathway: Cardiolipin Biosynthesis CL(16:0/16:0/18:1(11Z)/22:0) (SMP0011591, PW012449)